Thiamine metabolism in an organism or community that the file does not name
Subsystem of Leaf61 (apachecolab/GEM-Generation-Pipeline), a genome-scale metabolic model of an organism or community that the file does not name. It holds 9 reactions and 10 genes.

reaction | equation | compartment | EC | gene rule | PMID
Thiazole phosphate synthesis | ATP + L-Cysteine + 1-deoxy-D-xylulose 5-phosphate + L-Tyrosine => 4-Hydroxy-benzyl alcohol + 4-Methyl-5-(2-phosphoethyl)-thiazole + L-Alanine + AMP + CO_2 + H_2O + H+ + Diphosphate | cytosol | - | WP_056137958.1 or WP_056143551.1 or WP_056146669.1 or (WP_056141644.1 and WP_056141646.1) or (WP_056143551.1 and WP_056146669.1) or (WP_056141644.1 and WP_056141646.1 and WP_056143551.1) | -
Thiamine-phosphate diphosphorylase | 2-Methyl-4-amino-5-hydroxymethylpyrimidine diphosphate + 4-Methyl-5-(2-phosphoethyl)-thiazole + H+ => Diphosphate + Thiamin monophosphate | cytosol | 2.5.1.3 | WP_056141638.1 | -
Thiamine-phosphate kinase | ATP + Thiamin monophosphate => ADP + Thiamine diphosphate | cytosol | 2.7.4.16 | WP_056137958.1 | -
Acetolactate synthase (step 1) | H+ + Pyruvate + Thiamine diphosphate => 2-(alpha-Hydroxyethyl)thiamine diphosphate + CO_2 | cytosol | - | - | -
Thiamin pyrophosphatase | H_2O + Thiamine diphosphate => H+ + Phosphate + Thiamin monophosphate | cytosol | 3.6.1.-, 3.6.1.15 | WP_019923648.1 | -
4 amino 5 hydroxymethyl 2 methylpyrimidine synthetase | 5-amino-1-(5-phospho-D-ribosyl)imidazole + H_2O => 4-Amino-5-hydroxymethyl-2-methylpyrimidine + Glycolaldehyde + 0.5 O_2 + Phosphate | cytosol | - | WP_056146729.1 | -
Hydroxymethylpyrimidine kinase (ATP) | 4-Amino-5-hydroxymethyl-2-methylpyrimidine + ATP => 4-Amino-2-methyl-5-phosphomethylpyrimidine + ADP + H+ | cytosol | 2.7.1.49 | WP_056141642.1 | -
Phosphomethylpyrimidine kinase | 4-Amino-2-methyl-5-phosphomethylpyrimidine + ATP => 2-Methyl-4-amino-5-hydroxymethylpyrimidine diphosphate + ADP | cytosol | 2.7.4.7 | WP_056141642.1 | -
4-amino-2-methyl-5-phosphomethylpyrimidine synthetase | 5-amino-1-(5-phospho-D-ribosyl)imidazole + H_2O + Nicotinamide adenine dinucleotide => 4-Amino-2-methyl-5-phosphomethylpyrimidine + 2 Formate + 3 H+ + Nicotinamide adenine dinucleotide - reduced | cytosol | - | WP_019924368.1 | -